A KEGG organism pathway
Organism: Haloferax volcanii DS2 (Prokaryotes > Archaea > Methanobacteriota > Haloferax)
Genes are placed on KEGG's reference pathway by orthology. The organism may not use every step.

Reactions
  Glycerol => sn-Glycerol 3-phosphate. ATP + Glycerol <=> ADP + sn-Glycerol 3-phosphate (R00847, EC 2.7.1.30). Catalysed by glycerol kinase: glpK (HVO_1541).
  1,2-Diacyl-3-alpha-D-glucosyl-sn-glycerol => alpha-Kojibiosyldiacylglycerol. UDP-glucose + 1,2-Diacyl-3-alpha-D-glucosyl-sn-glycerol <=> UDP + alpha-Kojibiosyldiacylglycerol (R05164, EC 2.4.1.208). Catalysed by 1,2-diacylglycerol-3-alpha-glucose alpha-1,2-glucosyltransferase: HVO_1168.
  Glycerone => Glycerone phosphate. Phosphoenolpyruvate + Glycerone <=> Pyruvate + Glycerone phosphate (R01012, EC 2.7.1.121). Catalysed by phosphoenolpyruvate---glycerone phosphotransferase subunit DhaK: dhaK (HVO_1546); phosphoenolpyruvate---glycerone phosphotransferase subunit DhaL: dhaL (HVO_1545); phosphoenolpyruvate---glycerone phosphotransferase subunit DhaM: dhaM (HVO_1544).
  D-Glyceraldehyde <=> D-Glycerate. D-Glyceraldehyde + NAD+ + H2O <=> D-Glycerate + NADH + H+ (R01752, EC 1.2.1.3). Catalysed by aldehyde dehydrogenase (NAD+): aldH2 (HVO_1189), aldH1 (HVO_B0371).
  D-Glycerate => 2-Phospho-D-glycerate. D-Glycerate + ATP <=> 2-Phospho-D-glycerate + ADP (R08572, EC 2.7.1.165). Catalysed by glycerate 2-kinase: HVO_1553.

This pathway is Glycerolipid metabolism - Haloferax volcanii DS2.
KEGG pathway hvo00561
Class: Metabolism > Lipid metabolism
